One subsystem of Parabacteroides distasonis ATCC 8503 (cgj-tang/MAMBO_MCMC_run), a genome-scale metabolic model of Parabacteroides distasonis ATCC 8503: 4 reactions and 6 genes.
The model file names no subsystems; reactions are grouped by the subsystem or pathway that their identifiers have in BiGG, VMH, KEGG or MetaCyc, so a group may be only a fragment of its pathway.

1. D-Fructose 1-phosphate D-glyceraldehyde-3-phosphate-lyase, EC 4.1.2.13
   D-Fructose 1-phosphate ⇌ Dihydroxyacetone phosphate + D-Glyceraldehyde  (cytosol)
   Genes: 435591.18.peg.1976

2. GDP-L-fucose synthase, EC 1.1.1.271
   GDP-4-dehydro-6-deoxy-alpha-D-mannose(2-) + H+ + NADPH → GDP-L-fucose(2-) + NADP+  (cytosol)
   Genes: 435591.18.peg.654 or 435591.18.peg.2241

3. Alpha-galactosidase (EC 3.2.1.22)
   H2O + mannotriose (beta-1,4) ⇌ D-Galactose + Melibiose  (cytosol)
   Genes: 435591.18.peg.446 or 435591.18.peg.86

4. D-sorbitol dehydrogenase (D-fructose producing), EC 1.1.1.14
   NAD+ + D-glucitol → D-Fructose + H+ + NADH  (cytosol)
   Genes: 435591.18.peg.1615

Genes: 435591.18.peg.1976, 435591.18.peg.654, 435591.18.peg.2241, 435591.18.peg.446, 435591.18.peg.86, 435591.18.peg.1615

Subsystem: Fructose and mannose metabolism